Lysine biosynthesis in Listeria monocytogenes serotype 1/2a str. 08-7669
Subsystem of 1196186.3 (emmamglass/PATHGENN), a genome-scale metabolic model of Listeria monocytogenes serotype 1/2a str. 08-7669. It holds 12 reactions and 19 genes.
The model file names no subsystems; reactions are grouped by the subsystem or pathway that their identifiers have in BiGG, VMH, KEGG or MetaCyc, so a group may be only a fragment of its pathway.
Gene identifiers with a prefix, such as clb:Clo1100_2190, appear to be sequence matches in KEGG and can belong to other species.

- 2-Oxoglutarate + L-2-Aminoadipate ⇌ 2-Oxoadipate + L-Glutamate in the cytosol. 2-Aminoadipic Aminotransferase (EC 2.6.1.39), encoded by clb:Clo1100_2190 or lmoe:BN418_2525.
- 2-Oxoglutarate + N-Succinyl-L-2,6-diaminopimelate ⇌ N-Succinyl-L-2-amino-6-oxopimelate + L-Glutamate in the cytosol. N-Succinyl-L-2,6-Diaminoheptanedioate:2-Oxoglutarate Amino-Transferase (EC 2.6.1.17), encoded by lmo:lmo1588.
- 2-Oxoglutarate + N-acetyl-LL-2,6-diaminopimelate ⇌ L-2-Acetamido-6-oxopimelate + L-Glutamate in the cytosol. Acetyl-L,L-diaminopimelate aminotransferase (EC 2.6.1.-), encoded by lmn:LM5578_1088.
- H2O + Acetyl-CoA + tetrahydrodipicolinate ⇌ L-2-Acetamido-6-oxopimelate + CoA in the cytosol. Acetyl-CoA:L-2,3,4,5-tetrahydrodipicolinate N2-acetyltransferase (EC 2.3.1.89), encoded by lmo:lmo1011.
- N-Succinyl-L-2,6-diaminopimelate + H2O ⇌ LL-2,6-Diaminopimelate + Succinate in the cytosol. N-Succinyl-LL-2,6-diaminoheptanedioate amidohydrolase (EC 3.5.1.18), encoded by skl:C7J89_02830 or lacy:A4V08_35160 or lmn:LM5578_1767 or lmn:LM5578_0310.
- N-acetyl-LL-2,6-diaminopimelate + H2O ⇌ LL-2,6-Diaminopimelate + Acetate in the cytosol. N6-Acetyl-LL-2,6-diaminoheptanedioate amidohydrolase (EC 3.5.1.47), encoded by lmo:lmo1012.
- LL-2,6-Diaminopimelate ⇌ meso-2,6-Diaminopimelate in the cytosol. DAPE (EC 5.1.1.7), encoded by lmo:lmo2018.
- meso-2,6-Diaminopimelate + ATP + UDP-N-acetylmuramoyl-L-alanyl-D-glutamate → UDP-N-acetylmuramoyl-L-alanyl-D-gamma-glutamyl-meso-2-6-diaminopimelate + ADP + Phosphate + H+ in the cytosol. Udp-N-Acetylmuramoyl-L-Alanyl-D-Glutamate:(L)-Meso-2,6-Diaminoheptanedioate Gamma-Ligase (Adp-Forming) (EC 6.3.2.13), encoded by lmn:LM5578_2241.
- Ala-Ala + UDP-N-acetylmuramoyl-L-alanyl-D-gamma-glutamyl-meso-2-6-diaminopimelate + ATP ⇌ UDP-N-acetylmuramoyl-L-alanyl-D-glutamyl-6-carboxy-L-lysyl-D-alanyl- D-alanine + ADP + Phosphate + H+ in the cytosol. UDP-N-acetylmuramoyl-L-alanyl-D-glutamyl-meso-2,6-diaminopimeloyl-D-alanyl-D-alanine synthetase (EC 6.3.2.10, 6.3.2.15), encoded by hmo:HM1_1592 or lmn:LM5578_0935 or halk:CUU95_12670 or kim:G3T16_04170 or dsf:UWK_01734.
- H+ + meso-2,6-Diaminopimelate → L-Lysine + CO2 in the cytosol. DAP-decarboxylase (EC 4.1.1.20), encoded by lmn:LM5578_2153.
- tetrahydrodipicolinate + NAD ⇌ Dihydrodipicolinate + NADH + H+ in the cytosol. (S)-2,3,4,5-tetrahydropyridine-2,6-dicarboxylate:NAD(P)+ oxidoreductase (EC 1.3.1.26), encoded by lmo:lmo1907.
- NADP + tetrahydrodipicolinate ⇌ NADPH + H+ + Dihydrodipicolinate in the cytosol. (S)-2,3,4,5-tetrahydropyridine-2,6-dicarboxylate:NAD(P)+ oxidoreductase (EC 1.3.1.26), encoded by lmo:lmo1907.